Histidine metabolism in Saccharomyces cerevisiae S288C
Subsystem of Published model iND750, a genome-scale metabolic model of Saccharomyces cerevisiae S288C. It holds 11 reactions and 13 genes.
The model file names no subsystems; reactions are grouped by the subsystem or pathway that their identifiers have in BiGG, VMH, KEGG or MetaCyc, so a group may be only a fragment of its pathway.

1. Allantoate amidinohydrolase, reversible, EC 3.5.3.4
   Allantoate + H2O <-> (-)-Ureidoglycolate + Urea  (cytosol)
   Genes: DAL2 [YIR029W]

2. Imidazole-glycerol-3-phosphate synthase, EC 2.4.2.-, 4.1.3.-, 4.3.2.
   L-Glutamine + 5-[(5-phospho-1-deoxyribulos-1-ylamino)methylideneamino]-1-(5-phosphoribosyl)imidazole-4-carboxamide -> 5-Amino-1-(5-Phospho-D-ribosyl)imidazole-4-carboxamide + D-erythro-1-(Imidazol-4-yl)glycerol 3-phosphate + L-Glutamate + H+  (cytosol)
   Genes: HIS7 [YBR248C]

3. imidazoleglycerol-phosphate dehydratase, EC 4.2.1.19
   D-erythro-1-(Imidazol-4-yl)glycerol 3-phosphate -> H2O + 3-(Imidazol-4-yl)-2-oxopropyl phosphate  (cytosol)
   Genes: HIS3 [YOR202W]

4. histidinol-phosphate transaminase, EC 2.6.1.9
   L-Glutamate + 3-(Imidazol-4-yl)-2-oxopropyl phosphate -> 2-Oxoglutarate + L-Histidinol phosphate  (cytosol)
   Genes: HIS5 [YIL116W]

5. histidinol-phosphatase, EC 3.1.3.15
   H2O + L-Histidinol phosphate -> L-Histidinol + Phosphate  (cytosol)
   Genes: HIS2 [YFR025C]

6. histidinol dehydrogenase, EC 1.1.1.23
   H2O + L-Histidinol + 2 NAD+ -> 3 H+ + L-Histidine + 2 NADH  (cytosol)
   Genes: HIS4 [YCL030C]

7. hnRNP arginine N-methyltransferase, EC 2.1.1.-
   S-Adenosyl-L-methionine + L-Histidine -> N(pai)-Methyl-L-histidine + S-Adenosyl-L-homocysteine + H+  (cytosol)
   Genes: HMT1 [YBR034C]

8. phosphoribosylpyrophosphate synthetase, EC 2.7.6.1
   ATP + alpha-D-Ribose 5-phosphate <-> AMP + H+ + 5-Phospho-alpha-D-ribose 1-diphosphate  (cytosol)
   Genes: PRS1 [YKL181W] or PRS2 [YER099C] or PRS3 [YHL011C] or PRS4 [YBL068W] or PRS5 [YOL061W]

9. ATP phosphoribosyltransferase, EC 2.4.2.17
   ATP + 5-Phospho-alpha-D-ribose 1-diphosphate -> Diphosphate + 1-(5-Phosphoribosyl)-ATP  (cytosol)
   Genes: HIS1 [YER055C]

10. phosphoribosyl-ATP pyrophosphatase, EC 3.6.1.31
   H2O + 1-(5-Phosphoribosyl)-ATP -> H+ + Diphosphate + 1-(5-Phosphoribosyl)-AMP  (cytosol)
   Genes: HIS4 [YCL030C]

11. phosphoribosyl-AMP cyclohydrolase, EC 3.5.4.19
   H2O + 1-(5-Phosphoribosyl)-AMP -> 1-(5-Phosphoribosyl)-5-[(5-phosphoribosylamino)methylideneamino]imidazole-4-carboxamide  (cytosol)
   Genes: HIS4 [YCL030C]